mycolate biosynthesis in an organism or community that the file does not name
Subsystem of filtered-Reactions.tbl (DriesClose/Validation-PaRMMoSaHN), a genome-scale metabolic model of an organism or community that the file does not name. It holds 59 reactions and 8 genes.

1. Dodecanoyl-[acyl-carrier protein]:malonyl-CoA C-acyltransferase(decarboxylating, oxoacyl- and enoyl-reducing) (rxn05324_c0), EC 1.3.1.9
   H+ + NADH + (2E)-Dodecenoyl-[acp] -> NAD + Dodecanoyl-ACP  (cytosol)
   Genes: EABAIN_02770 or EABAIN_03965

2. dodecanoyl-[acyl-carrier-protein]:malonyl-[acyl-carrier-protein] C-acyltransferase (decarboxylating) (rxn05345_c0), EC 2.3.1.180
   H+ + Dodecanoyl-ACP + Malonyl-acyl-carrierprotein- -> CO2 + 3-oxotetradecanoyl-acp + ACP  (cytosol)
   Genes: EABAIN_03965 or EABAIN_04180 or EABAIN_04200

3. (3R)-3-Hydroxytetradecanoyl-[acyl-carrier-protein]:NADP+ oxidoreductase (rxn05342_c0), EC 2.3.1.86
   NADP + HMA <-> H+ + NADPH + 3-oxotetradecanoyl-acp  (cytosol)
   Genes: EABAIN_03965

4. acetyl-CoA:[acyl-carrier-protein] S-acetyltransferase (rxn05349_c0), EC 2.3.1.180
   Acetyl-CoA + ACP <-> CoA + Acetyl-ACP  (cytosol)
   Genes: EABAIN_03965 or EABAIN_04180

5. Acyl-[acyl-carrier-protein]:malonyl-[acyl-carrier-protein] C-acyltransferase (decarboxylating) (rxn05347_c0), EC 2.3.1.180
   H+ + Malonyl-acyl-carrierprotein- + Acetyl-ACP -> CO2 + Acetoacetyl-ACP + ACP  (cytosol)
   Genes: EABAIN_03965 or EABAIN_04180 or EABAIN_04200

6. (3R)-3-Hydroxybutanoyl-[acyl-carrier protein]:NADP+ oxidoreductase (rxn05339_c0), EC 2.3.1.86
   NADP + (R)-3-Hydroxybutanoyl-[acyl-carrier protein] <-> H+ + NADPH + Acetoacetyl-ACP  (cytosol)
   Genes: EABAIN_03965

7. Malonyl-CoA:[acyl-carrier-protein] S-malonyltransferase (rxn05465_c0), EC 2.3.1.39
   Malonyl-CoA + ACP -> CoA + Malonyl-acyl-carrierprotein-  (cytosol)
   Genes: EABAIN_03965 or EABAIN_04190

8. Octanoyl-[acyl-carrier protein]:malonyl-[acyl-carrier-protein] C-acyltransferase (decarboxylating) (rxn05343_c0), EC 2.3.1.180
   H+ + Octanoyl-ACP + Malonyl-acyl-carrierprotein- -> CO2 + 3-oxodecanoyl-acp + ACP  (cytosol)
   Genes: EABAIN_03965 or EABAIN_04180 or EABAIN_04200

9. (3R)-3-Hydroxydecanoyl-[acyl-carrier-protein]:NADP+ oxidoreductase (rxn05338_c0), EC 2.3.1.86
   H+ + NADPH + 3-oxodecanoyl-acp -> NADP + (R)-3-Hydroxydecanoyl-[acyl-carrier protein]  (cytosol)
   Genes: EABAIN_03965

10. (3R)-3-Hydroxybutanoyl-[acyl-carrier-protein] hydro-lyase (rxn05333_c0), EC 4.2.1.59, 4.2.1.58, 4.2.1.60, 4.2.1.61
   (R)-3-Hydroxydecanoyl-[acyl-carrier protein] <-> H2O + (2E)-Decenoyl-[acp]  (cytosol)
   Genes: EABAIN_02765 or EABAIN_03965 or EABAIN_04210

11. Decanoyl-[acyl-carrier protein]:malonyl-CoA C-acyltransferase(decarboxylating, oxoacyl- and enoyl-reducing) (rxn05327_c0), EC 1.3.1.9
   H+ + NADH + (2E)-Decenoyl-[acp] -> NAD + Decanoyl-ACP  (cytosol)
   Genes: EABAIN_02770 or EABAIN_03965

12. Decanoyl-[acyl-carrier protein]:malonyl-[acyl-carrier-protein] C-acyltransferase (decarboxylating) (rxn05348_c0), EC 2.3.1.180
   H+ + Decanoyl-ACP + Malonyl-acyl-carrierprotein- -> CO2 + 3-oxododecanoyl-acp + ACP  (cytosol)
   Genes: EABAIN_03965 or EABAIN_04180 or EABAIN_04200

13. (3R)-3-Hydroxydodecanoyl-[acyl-carrier-protein]:NADP+ oxidoreductase (rxn05340_c0), EC 2.3.1.86
   NADP + D-3-Hydroxydodecanoyl-[acp] <-> H+ + NADPH + 3-oxododecanoyl-acp  (cytosol)
   Genes: EABAIN_03965

14. Tetradecanoyl-[acyl-carrier protein]:malonyl-[acyl-carrier-protein] C-acyltransferase (decarboxylating) (rxn05344_c0), EC 2.3.1.180
   H+ + Myristoyl-ACP + Malonyl-acyl-carrierprotein- -> CO2 + 3-oxohexadecanoyl-acp + ACP  (cytosol)
   Genes: EABAIN_03965 or EABAIN_04180 or EABAIN_04200

15. (3R)-3-Hydroxypalmitoyl-[acyl-carrier-protein]:NADP+ oxidoreductase (rxn05336_c0), EC 2.3.1.86
   NADP + R-3-hydroxypalmitoyl-acyl-carrierprotein- <-> H+ + NADPH + 3-oxohexadecanoyl-acp  (cytosol)
   Genes: EABAIN_03965

16. butyryl-[acyl-carrier protein]:malonyl-[acyl-carrier-protein] C-acyltransferase (decarboxylating) (rxn05346_c0), EC 2.3.1.180
   H+ + Butyryl-ACP + Malonyl-acyl-carrierprotein- -> CO2 + 3-Oxohexanoyl-[acp] + ACP  (cytosol)
   Genes: EABAIN_03965 or EABAIN_04180 or EABAIN_04200

17. (3R)-3-Hydroxyhexanoyl-[acyl-carrier-protein]:NADP+ oxidoreductase (rxn05337_c0), EC 2.3.1.86
   NADP + D-3-Hydroxyhexanoyl-[acp] <-> H+ + NADPH + 3-Oxohexanoyl-[acp]  (cytosol)
   Genes: EABAIN_03965

18. hexanoyl-[acyl-carrier protein]:malonyl-[acyl-carrier-protein] C-acyltransferase (decarboxylating) (rxn05350_c0), EC 2.3.1.180
   H+ + Hexanoyl-ACP + Malonyl-acyl-carrierprotein- -> CO2 + 3-oxooctanoyl-acp + ACP  (cytosol)
   Genes: EABAIN_03965 or EABAIN_04180 or EABAIN_04200

19. (3R)-3-Hydroxyoctanoyl-[acyl-carrier-protein]:NADP+ oxidoreductase (rxn05341_c0), EC 2.3.1.86
   NADP + (R)-3-Hydroxyoctanoyl-[acyl-carrier protein] <-> H+ + NADPH + 3-oxooctanoyl-acp  (cytosol)
   Genes: EABAIN_03965

20. 3-oxoacyl-[acyl-carrier-protein] synthase (n-C12:1) (rxn07997_c0), EC 2.3.1.179, 2.3.1.41
   H+ + Malonyl-acyl-carrierprotein- + cis-dec-3-enoyl-[acyl-carrier protein] -> CO2 + ACP + 3-oxo-cis-dodec-5-enoyl-[acyl-carrier protein]  (cytosol)
   Genes: EABAIN_04200

21. 3-oxoacyl-[acyl-carrier-protein] synthase (n-C14:1) (rxn07998_c0), EC 2.3.1.179, 2.3.1.41
   H+ + Malonyl-acyl-carrierprotein- + cis-dodec-5-enoyl-[acyl-carrier protein] -> CO2 + ACP + 3-oxo-cis-myristol-7-eoyl-[acyl-carrier protein]  (cytosol)
   Genes: EABAIN_04200

22. 3-oxoacyl-[acyl-carrier-protein] synthase (n-C16:1) (rxn08000_c0), EC 2.3.1.179, 2.3.1.41
   H+ + Malonyl-acyl-carrierprotein- + Tetradecenoyl-ACP -> CO2 + ACP + 3-oxo-cis-palm-9-eoyl-[acyl-carrier protein]  (cytosol)
   Genes: EABAIN_04200

23. 3-oxoacyl-[acyl-carrier-protein] synthase (n-C18:0) (rxn08001_c0), EC 2.3.1.179, 2.3.1.41
   H+ + Malonyl-acyl-carrierprotein- + Palmitoyl-ACP -> CO2 + ACP + 3-Oxooctadecanoyl-[acyl-carrier protein]  (cytosol)
   Genes: EABAIN_04200

24. 3-oxoacyl-[acyl-carrier-protein] synthase (n-C18:1) (rxn08002_c0), EC 2.3.1.179, 2.3.1.41
   H+ + Malonyl-acyl-carrierprotein- + Hexadecenoyl-ACP -> CO2 + ACP + 3-oxo-cis-vacc-11-enoyl-[acyl-carrier protein]  (cytosol)
   Genes: EABAIN_04200

25. b-ketoacyl synthetase (Iso-C14:0) (rxn13667_c0), EC 2.3.1.179, 2.3.1.41
   12 H+ + 8 NADPH + 4 Malonyl-acyl-carrierprotein- + Iso-C6:0 ACP -> 4 H2O + 4 CO2 + 8 NADP + 4 ACP + Iso-C14:0 ACP  (cytosol)
   Genes: EABAIN_04200

26. b-ketoacyl synthetase (Iso-C15:0) (rxn13668_c0), EC 2.3.1.179, 2.3.1.41
   12 H+ + 8 NADPH + 4 Malonyl-acyl-carrierprotein- + Iso-C7:0 ACP -> 4 H2O + 4 CO2 + 8 NADP + 4 ACP + iso-C15:0 ACP  (cytosol)
   Genes: EABAIN_04200

27. b-ketoacyl synthetase (C15:0) (rxn13669_c0), EC 2.3.1.179, 2.3.1.41
   15 H+ + 10 NADPH + 5 Malonyl-acyl-carrierprotein- + Fatty Acid (n-C5:0 ACP) -> 5 H2O + 5 CO2 + 10 NADP + 5 ACP + pentadecanoyl-ACP (n-C15:0ACP)  (cytosol)
   Genes: EABAIN_04200

28. b-ketoacyl synthetase (Iso-C16:0) (rxn13671_c0), EC 2.3.1.179, 2.3.1.41
   15 H+ + 10 NADPH + 5 Malonyl-acyl-carrierprotein- + Iso-C6:0 ACP -> 5 H2O + 5 CO2 + 10 NADP + 5 ACP + Iso-C16:0 ACP  (cytosol)
   Genes: EABAIN_04200

29. b-ketoacyl synthetase (C17:0) (rxn13673_c0), EC 2.3.1.179, 2.3.1.41
   18 H+ + 12 NADPH + 6 Malonyl-acyl-carrierprotein- + Fatty Acid (n-C5:0 ACP) -> 6 H2O + 6 CO2 + 12 NADP + 6 ACP + heptadecanoyl-ACP (n-C17:0ACP)  (cytosol)
   Genes: EABAIN_04200

30. MALONYL-ACPDECARBOX-RXN (rxn27984_c0), EC 2.3.1.179, 2.3.1.41
   H+ + Malonyl-acyl-carrierprotein- -> CO2 + Acetyl-ACP  (cytosol)
   Genes: EABAIN_04200

31. (3R)-3-Hydroxybutanoyl-[acyl-carrier-protein] hydro-lyase (rxn05329_c0), EC 4.2.1.59, 4.2.1.58, 4.2.1.60, 4.2.1.61
   (R)-3-Hydroxybutanoyl-[acyl-carrier protein] -> H2O + But-2-enoyl-[acyl-carrier protein]  (cytosol)
   Genes: EABAIN_02765 or EABAIN_04210

32. Butyryl-[acyl-carrier protein]:malonyl-CoA C-acyltransferase(decarboxylating, oxoacyl- and enoyl-reducing) (rxn05322_c0), EC 1.3.1.9
   H+ + NADH + But-2-enoyl-[acyl-carrier protein] -> NAD + Butyryl-ACP  (cytosol)
   Genes: EABAIN_02770 or EABAIN_03965

33. 3-hydroxyacyl-[acyl-carrier-protein] dehydratase (n-C4:0) (rxn07981_c0), EC 4.2.1.59, 4.2.1.58, 4.2.1.60, 4.2.1.61
   (R)-3-Hydroxyacyl-[acyl-carrier protein] <-> H2O + But-2-enoyl-[acyl-carrier protein]  (cytosol)
   Genes: EABAIN_02765 or EABAIN_04210

34. (3R)-3-Hydroxybutanoyl-[acyl-carrier-protein] hydro-lyase (rxn05330_c0), EC 4.2.1.59, 4.2.1.58, 4.2.1.60, 4.2.1.61
   D-3-Hydroxyhexanoyl-[acp] <-> H2O + (2E)-Hexenoyl-[acp]  (cytosol)
   Genes: EABAIN_02765 or EABAIN_03965 or EABAIN_04210

35. Hexanoyl-[acyl-carrier protein]:malonyl-CoA C-acyltransferase(decarboxylating, oxoacyl- and enoyl-reducing) (rxn05326_c0), EC 1.3.1.9
   H+ + NADH + (2E)-Hexenoyl-[acp] -> NAD + Hexanoyl-ACP  (cytosol)
   Genes: EABAIN_02770 or EABAIN_03965

36. (3R)-3-Hydroxypalmitoyl-[acyl-carrier-protein] hydro-lyase (rxn05332_c0), EC 4.2.1.59, 4.2.1.58, 4.2.1.60, 4.2.1.61
   R-3-hydroxypalmitoyl-acyl-carrierprotein- <-> H2O + (2E)-Hexadecenoyl-[acp]  (cytosol)
   Genes: EABAIN_02765 or EABAIN_03965 or EABAIN_04210

37. Hexadecanoyl-[acyl-carrier protein]:malonyl-CoA C-acyltransferase(decarboxylating, oxoacyl- and enoyl-reducing) (rxn05328_c0), EC 1.3.1.9
   H+ + NADH + (2E)-Hexadecenoyl-[acp] -> NAD + hexadecanoyl-acp  (cytosol)
   Genes: EABAIN_02770 or EABAIN_03965

38. trans hexadecenoyl-[acp] reductase (rxn08392_c0), EC 1.3.1.9
   H+ + NADH + (2E)-Hexadecenoyl-[acp] -> NAD + Palmitoyl-ACP  (cytosol)
   Genes: EABAIN_02770

39. (3R)-3-Hydroxybutanoyl-[acyl-carrier-protein] hydro-lyase (rxn05334_c0), EC 4.2.1.59, 4.2.1.58, 4.2.1.60, 4.2.1.61
   (R)-3-Hydroxyoctanoyl-[acyl-carrier protein] -> H2O + (2E)-Octenoyl-[acp]  (cytosol)
   Genes: EABAIN_02765 or EABAIN_03965 or EABAIN_04210

40. Octanoyl-[acyl-carrier protein]:malonyl-CoA C-acyltransferase(decarboxylating, oxoacyl- and enoyl-reducing) (rxn05325_c0), EC 1.3.1.9
   H+ + NADH + (2E)-Octenoyl-[acp] -> NAD + Octanoyl-ACP  (cytosol)
   Genes: EABAIN_02770 or EABAIN_03965

41. (3R)-3-Hydroxypalmitoyl-[acyl-carrier-protein] hydro-lyase (rxn05335_c0), EC 4.2.1.59, 4.2.1.58, 4.2.1.60, 4.2.1.61
   HMA <-> H2O + (2E)-Tetradecenoyl-[acp]  (cytosol)
   Genes: EABAIN_02765 or EABAIN_03965 or EABAIN_04210

42. Tetradecanoyl-[acyl-carrier protein]:malonyl-CoA C-acyltransferase(decarboxylating, oxoacyl- and enoyl-reducing) (rxn05323_c0), EC 1.3.1.9
   H+ + NADH + (2E)-Tetradecenoyl-[acp] -> NAD + Myristoyl-ACP  (cytosol)
   Genes: EABAIN_02770 or EABAIN_03965

43. acyl-[acyl-carrier-protein]:NAD+ oxidoreductase (rxn05994_c0), EC 1.3.1.9
   H+ + NADH + trans-2,3-Dehydroacyl-[acyl-carrier protein] -> NAD + Acyl-[acyl-carrier protein]  (cytosol)
   Genes: EABAIN_02770

44. S-Adenosyl-L-methionine:unsaturated-phospholipid methyltransferase (cyclizing) (rxn06373_c0), EC 2.1.1.79
   S-Adenosyl-L-methionine + Phospholipid olefinic fatty acid -> H+ + S-Adenosyl-homocysteine + Phospholipid cyclopropane fatty acid  (cytosol)
   Genes: EABAIN_10635

45. (3R)-3-Hydroxypalmitoyl-[acyl-carrier protein] hydro-lyase (rxn06698_c0), EC 4.2.1.59, 4.2.1.58, 4.2.1.60, 4.2.1.61
   R-3-hydroxypalmitoyl-acyl-carrierprotein- <-> H2O + 2-Hexadecenoyl-[acyl-carrier protein]  (cytosol)
   Genes: EABAIN_02765 or EABAIN_04210

46. rxn07579 (rxn07579_c0), EC 1.3.1.9
   H+ + NADH + (2E)-Octadecenoyl-[acp] -> NAD + Stearoyl-[acyl-carrier protein]  (cytosol)
   Genes: EABAIN_02770

47. 3-hydroxyacyl-[acyl-carrier-protein] dehydratase (n-C12:1) (rxn07976_c0), EC 4.2.1.59, 4.2.1.58, 4.2.1.60, 4.2.1.61
   (R)-3-hydroxy-cis-dodec-5-enoyl-[acyl-carrier protein] -> H2O + trans-3-cis-5-dodecenoyl-[acyl-carrier protein]  (cytosol)
   Genes: EABAIN_02765 or EABAIN_04210

48. enoyl-[acyl-carrier-protein] reductase (NADH) (n-C12:1) (rxn08386_c0), EC 1.3.1.9
   H+ + NADH + trans-3-cis-5-dodecenoyl-[acyl-carrier protein] <-> NAD + cis-dodec-5-enoyl-[acyl-carrier protein]  (cytosol)
   Genes: EABAIN_02770

49. 3-hydroxyacyl-[acyl-carrier-protein] dehydratase (n-C14:1) (rxn07977_c0), EC 4.2.1.59, 4.2.1.58, 4.2.1.60, 4.2.1.61
   (R)-3-hydroxy-cis-myristol-7-eoyl-[acyl-carrier protein] -> H2O + trans-3-cis-7-myristoleoyl-[acyl-carrier protein]  (cytosol)
   Genes: EABAIN_02765 or EABAIN_04210

50. enoyl-[acyl-carrier-protein] reductase (NADH) (n-C14:1) (rxn08390_c0), EC 1.3.1.9
   H+ + NADH + trans-3-cis-7-myristoleoyl-[acyl-carrier protein] <-> NAD + Tetradecenoyl-ACP  (cytosol)
   Genes: EABAIN_02770

51. 3-hydroxyacyl-[acyl-carrier-protein] dehydratase (n-C16:1) (rxn07978_c0), EC 4.2.1.59, 4.2.1.58, 4.2.1.60, 4.2.1.61
   (R)-3-hydroxy-cis-palm-9-eoyl-[acyl-carrier protein] -> H2O + trans-3-cis-9-palmitoleoyl-[acyl-carrier protein]  (cytosol)
   Genes: EABAIN_02765 or EABAIN_04210

52. enoyl-[acyl-carrier-protein] reductase (NADH) (n-C16:1) (rxn08394_c0), EC 1.3.1.9
   H+ + NADH + trans-3-cis-9-palmitoleoyl-[acyl-carrier protein] <-> NAD + Hexadecenoyl-ACP  (cytosol)
   Genes: EABAIN_02770

53. 3-hydroxyacyl-[acyl-carrier-protein] dehydratase (n-C18:0) (rxn07979_c0), EC 4.2.1.59, 4.2.1.58, 4.2.1.60, 4.2.1.61
   R-3-Hydroxyoctadecanoyl-acyl-carrierprotein- -> H2O + trans-octadec-2-enoyl-[acyl-carrier protein]  (cytosol)
   Genes: EABAIN_02765 or EABAIN_04210

54. 3-hydroxyacyl-[acyl-carrier-protein] dehydratase (n-C18:1) (rxn07980_c0), EC 4.2.1.59, 4.2.1.58, 4.2.1.60, 4.2.1.61
   (R)-3-hydroxy-cis-vacc-11-enoyl-[acyl-carrier protein] -> H2O + trans-3-cis-11-vacceoyl-[acyl-carrier protein]  (cytosol)
   Genes: EABAIN_02765 or EABAIN_04210

55. enoyl-[acyl-carrier-protein] reductase (NADH) (n-C18:1) (rxn08398_c0), EC 1.3.1.9
   H+ + NADH + trans-3-cis-11-vacceoyl-[acyl-carrier protein] <-> NAD + Octadecenoyl-ACP  (cytosol)
   Genes: EABAIN_02770

56. cyclopropane fatty acid synthase (Phosphatidylethanolamine, n-C16:0) (rxn08206_c0), EC 2.1.1.79
   2 S-Adenosyl-L-methionine + phosphatidylethanolamine dihexadec-9enoyl -> 3 H+ + 2 S-Adenosyl-homocysteine + cyclopropane phosphatidylethanolamine dihexadec-9,10-cyclo-anoyl  (cytosol)
   Genes: EABAIN_10635

57. cyclopropane fatty acid synthase (Phosphatidylglycerol, n-C16:0) (rxn08207_c0), EC 2.1.1.79
   2 S-Adenosyl-L-methionine + Phosphatidylglycerol dihexadec-9-enoyl -> 2 H+ + 2 S-Adenosyl-homocysteine + cyclopropane phosphatidylglycerol dihexadec-9,10-cyclo-anoyl  (cytosol)
   Genes: EABAIN_10635

58. cyclopropane fatty acid synthase (Phosphatidylethanolamine, n-C18:0) (rxn08208_c0), EC 2.1.1.79
   2 S-Adenosyl-L-methionine + phosphatidylethanolamine dioctadec-11-enoyl -> 3 H+ + 2 S-Adenosyl-homocysteine + cyclopropane phosphatidylethanolamine dioctadec-11,12-cyclo-anoyl  (cytosol)
   Genes: EABAIN_10635

59. cyclopropane fatty acid synthase (Phosphatidylglycerol, n-C18:0) (rxn08209_c0), EC 2.1.1.79
   2 S-Adenosyl-L-methionine + Phosphatidylglycerol dioctadec-11-enoyl -> 2 H+ + 2 S-Adenosyl-homocysteine + cyclopropane phosphatidylglycerol dioctadec-11,12-cyclo-anoyl  (cytosol)
   Genes: EABAIN_10635